One subsystem of Path2Models BMID000000141223, a genome-scale metabolic model of Xenorhabdus nematophila (strain ATCC 19061 / DSM 3370 / LMG 1036 / NCIB 9965 / AN6): 23 reactions and 18 genes.
The model assigns no subsystems; reactions are grouped by the KEGG pathway of their KEGG reaction, so a group may be only a fragment of its pathway. Arrows are two-way because the pipeline did not curate directions.

1. R07600, EC 1.2.4.4
   H(+) + [Dihydrolipoyllysine-residue (2-methylpropanoyl)transferase] S-(2-methylpropanoyl)dihydrolipoyllysine + Thiamine diphosphate ⇌ 2-Methyl-1-hydroxypropyl-TPP + Enzyme N6-(lipoyl)lysine  (intracellular)
   Genes: XNC1_RS07530
   KEGG R07600

2. R07599, EC 1.2.4.4
   2 H(+) + 3-methyl-2-oxobutanoate + Thiamine diphosphate ⇌ CO(2) + 2-Methyl-1-hydroxypropyl-TPP  (intracellular)
   Genes: XNC1_RS07530
   KEGG R07599

3. R07603, EC 1.2.4.4
   2 H(+) + (S)-3-methyl-2-oxovalerate + Thiamine diphosphate ⇌ CO(2) + 2-Methyl-1-hydroxybutyl-TPP  (intracellular)
   Genes: XNC1_RS07530 or lpdA
   KEGG R07603

4. R07604, EC 1.2.4.4
   H(+) + [Dihydrolipoyllysine-residue (2-methylpropanoyl)transferase] S-(2-methylbutanoyl)dihydrolipoyllysine + Thiamine diphosphate ⇌ 2-Methyl-1-hydroxybutyl-TPP + Enzyme N6-(lipoyl)lysine  (intracellular)
   Genes: XNC1_RS07530 or lpdA
   KEGG R07604

5. enzyme N6-(dihydrolipoyl)lysine:NAD+ oxidoreductase, EC 1.8.1.4
   H(+) + NADH(2-) + Enzyme N6-(lipoyl)lysine ⇌ dihydrolipoylprotein + NAD(+)  (intracellular)
   Genes: lpdA or sucA or odhB or XNC1_RS07530 or aceE or aceF
   KEGG R07618

6. (S)-2-methylbutanoyl-CoA:enzyme N6-(dihydrolipoyl)lysine S-(2-methylbutanoyl)transferase, EC 2.3.1.168
   dihydrolipoylprotein + 2-methylbutanoyl-CoA ⇌ CoA + [Dihydrolipoyllysine-residue (2-methylpropanoyl)transferase] S-(2-methylbutanoyl)dihydrolipoyllysine  (intracellular)
   Genes: lpdA or XNC1_RS07530
   KEGG R03174

7. 3-Hydroxy-2-methylpropanoate:NAD+ oxidoreductase, EC 1.1.1.31, 1.1.1.35
   3-hydroxy-2-isobutyrate + NAD(+) ⇌ H(+) + NADH(2-) + (S)-methylmalonate semialdehyde  (intracellular)
   Genes: fadJ or fadB
   KEGG R05066

8. (S)-Methylmalonate semialdehyde:NAD+ oxidoreductase (CoA-propanoylating), EC 1.2.1.27
   CoA + NAD(+) + (S)-methylmalonate semialdehyde ⇌ NADH(2-) + CO(2) + propionyl-CoA(4-)  (intracellular)
   Genes: XNC1_RS09525 or XNC1_RS12475
   KEGG R00935

9. R07601, EC 1.2.4.4
   2 H(+) + 4-methyl-2-oxopentanoate + Thiamine diphosphate ⇌ CO(2) + 3-Methyl-1-hydroxybutyl-TPP  (intracellular)
   Genes: XNC1_RS07530
   KEGG R07601

10. R07602, EC 1.2.4.4
   H(+) + [Dihydrolipoyllysine-residue (2-methylpropanoyl)transferase] S-(3-methylbutanoyl)dihydrolipoyllysine + Thiamine diphosphate ⇌ 3-Methyl-1-hydroxybutyl-TPP + Enzyme N6-(lipoyl)lysine  (intracellular)
   Genes: XNC1_RS07530
   KEGG R07602

11. (2S,3S)-3-hydroxy-2-methylbutanoyl-CoA:NAD+ oxidoreductase, EC 1.1.1.178, 1.1.1.35
   H(+) + NADH(2-) + 2-methylacetoacetyl-CoA(4-) ⇌ (2S,3S)-3-hydroxy-2-methylbutanoyl-CoA(4-) + NAD(+)  (intracellular)
   Genes: fadJ or fadB
   KEGG R04203

12. (2S,3S)-3-Hydroxy-2-methylbutanoyl-CoA hydro-liase, EC 4.2.1.17
   H2O + 2-methylbut-2-enoyl-CoA ⇌ (2S,3S)-3-hydroxy-2-methylbutanoyl-CoA(4-)  (intracellular)
   Genes: fadJ or fadB or paaF
   KEGG R04204

13. L-leucine:NAD+ oxidoreductase (deaminating), EC 1.4.1.9
   H(+) + NADH(2-) + NH4(+) + 4-methyl-2-oxopentanoate ⇌ L-leucine zwitterion + H2O + NAD(+)  (intracellular)
   Genes: XNC1_RS01575
   KEGG R01088

14. L-Leucine:2-oxoglutarate aminotransferase, EC 2.6.1.42, 2.6.1.6, 2.6.1.67
   4-methyl-2-oxopentanoate + L-glutamate ⇌ L-leucine zwitterion + 2-oxoglutarate  (intracellular)
   Genes: XNC1_RS01575 or MetaCyc_GHY4_374_MONOMER
   KEGG R01090

15. L-Valine:2-oxoglutarate aminotransferase, EC 2.6.1.42, 2.6.1.6
   3-methyl-2-oxobutanoate + L-glutamate ⇌ L-valine zwitterion + 2-oxoglutarate  (intracellular)
   Genes: XNC1_RS01575 or XNC1_RS11720 or XNC1_RS19000 or MetaCyc_GHY4_374_MONOMER
   KEGG R01214

16. L-Isoleucine:2-oxoglutarate aminotransferase, EC 2.6.1.42, 2.6.1.67
   2-oxoglutarate + L-isoleucine zwitterion ⇌ (S)-3-methyl-2-oxovalerate + L-glutamate  (intracellular)
   Genes: XNC1_RS01575 or MetaCyc_GHY4_374_MONOMER
   KEGG R02199

17. L-Isoleucine:oxygen oxidoreductase (deaminating), EC 1.4.3.2
   H2O + L-isoleucine zwitterion + dioxygen ⇌ NH4(+) + hydrogen peroxide + (S)-3-methyl-2-oxovalerate  (intracellular)
   Genes: XNC1_RS01575
   KEGG R02197

18. L-Valine:NAD+ oxidoreductase(deaminating), EC 1.4.1.23, 1.4.1.9
   H(+) + NADH(2-) + NH4(+) + 3-methyl-2-oxobutanoate ⇌ L-valine zwitterion + H2O + NAD(+)  (intracellular)
   Genes: XNC1_RS01575 or XNC1_RS11720 or XNC1_RS19000
   KEGG R01434

19. L-3-amino-isobutanoate:2-oxoglutarate aminotransferase, EC 2.6.1.22
   2-oxoglutarate + (S)-3-aminoisobutyric acid zwitterion ⇌ L-glutamate + (S)-methylmalonate semialdehyde  (intracellular)
   Genes: MetaCyc_GHY4_2270_MONOMER
   KEGG R04188

20. L-Alanine:3-oxopropanoate aminotransferase, EC 2.6.1.18
   L-alanine zwitterion + (S)-methylmalonate semialdehyde ⇌ (S)-3-aminoisobutyric acid zwitterion + pyruvate  (intracellular)
   Genes: aptA
   KEGG R04187

21. acetyl-CoA:propanoyl-CoA 2-C-acetyltransferase, EC 2.3.1.16, 2.3.1.9
   CoA + 2-methylacetoacetyl-CoA(4-) ⇌ acetyl-CoA(4-) + propionyl-CoA(4-)  (intracellular)
   Genes: fadI
   KEGG R00927

22. 3-Hydroxyisopentyl-CoA hydro-lyase, EC 4.2.1.17
   H2O + 3-methylbut-2-enoyl-CoA ⇌ 3-hydroxyisovaleryl-CoA  (intracellular)
   Genes: fadJ or fadB or paaF
   KEGG R04137

23. (S)-3-Hydroxyisobutyryl-CoA hydro-lyase, EC 4.2.1.17
   H2O + methacrylyl-CoA ⇌ (S)-3-hydroxyisobutyryl-CoA  (intracellular)
   Genes: fadJ or fadB or paaF
   KEGG R04224

Subsystem: Valine, leucine and isoleucine degradation